A KEGG organism pathway
Organism: Burkholderia thailandensis 2003015869 (Prokaryotes > Bacteria > Betaproteobacteria > Burkholderia)
Genes are placed on KEGG's reference pathway by orthology. The organism may not use every step.

## Reactions
- di-trans,poly-cis-Undecaprenyl diphosphate => di-trans,poly-cis-Undecaprenyl phosphate. di-trans,poly-cis-Undecaprenyl diphosphate + H2O <=> di-trans,poly-cis-Undecaprenyl phosphate + Orthophosphate (R05627, EC 3.6.1.27). Catalysed by undecaprenyl-diphosphatase: DR62_2496, DR62_370; undecaprenyl-diphosphatase: DR62_4907.

The pathway described above: Teichoic acid biosynthesis - Burkholderia thailandensis 2003015869
KEGG pathway btha00552
Class: Metabolism > Glycan biosynthesis and metabolism
